One subsystem of 38347.3 (emmamglass/PATHGENN), a genome-scale metabolic model of Leptospira interrogans serovar Hardjo-prajitno: 5 reactions and 6 genes.
The model file names no subsystems; reactions are grouped by the subsystem or pathway that their identifiers have in BiGG, VMH, KEGG or MetaCyc, so a group may be only a fragment of its pathway.
Identifiers like sulz:C1J03_13380 are KEGG genes, often of other species, which seem to stand in for this genome's matching genes.

- Chloroacetic acid + H2O <-> Cl- + Glycolate + H+ in the cytosol. Chloroacetic acid halidohydrolase (EC 3.8.1.2, 3.8.1.3), encoded by sulz:C1J03_13380 or lil:LA_0537 or lil:LA_0080 or lil:LA_1476.
- 2,4,5-Trichloro-2,5-cyclohexadiene-1-ol + H2O <-> 2,5-Dichloro-2,5-cyclohexadiene-1,4-diol + H+ + Cl- in the cytosol. LINB2-RXN (EC 3.8.1.5), encoded by asd:AS9A_0181 or rhoz:GXP67_10580.
- 1,3,4,6-Tetrachloro-1,4-cyclohexadiene + H2O <-> H+ + Cl- + 2,4,5-Trichloro-2,5-cyclohexadiene-1-ol in the cytosol. 1,3,4,6-Tetrachloro-1,4-cyclohexadiene chlorohydrolase (EC 3.8.1.5), encoded by asd:AS9A_0181 or rhoz:GXP67_10580.
- beta-BHC + H2O <-> beta-2,3,4,5,6-Pentachlorocyclohexanol + H+ + Cl- in the cytosol. beta-hexachlorocyclohexane halidohydrolase (EC 3.8.1.5), encoded by asd:AS9A_0181 or rhoz:GXP67_10580.
- H2O + beta-2,3,4,5,6-Pentachlorocyclohexanol <-> beta-2,3,5,6-Tetrachloro-1,4-cyclohexanediol + H+ + Cl- in the cytosol. beta-2,3,4,5,6-Pentachlorocyclohexanol halidohydrolase (EC 3.8.1.5), encoded by asd:AS9A_0181 or rhoz:GXP67_10580.

Genes: sulz:C1J03_13380, lil:LA_0537, lil:LA_0080, lil:LA_1476, asd:AS9A_0181, rhoz:GXP67_10580

Subsystem: Chlorocyclohexane and chlorobenzene degradation